D-Glutamine and D-glutamate metabolism in Kluyvera intermedia
Subsystem of 61648.5 (emmamglass/ProbioticsAndWomensHealth), a genome-scale metabolic model of Kluyvera intermedia. It holds 4 reactions and 6 genes.
The model file names no subsystems; reactions are grouped by the subsystem or pathway that their identifiers have in BiGG, VMH, KEGG or MetaCyc, so a group may be only a fragment of its pathway.
Gene identifiers with a prefix, such as plim:PHILAsVB114_04095, appear to be sequence matches in KEGG and can belong to other species.

reaction | equation | compartment | EC | gene rule | PMID
UDP-N-acetylmuramate:L-alanine ligase (ADP-forming) | UDP-MurNAc + ATP + L-Alanine => UDP-N-acetylmuramoyl-L-alanine + ADP + Phosphate + H+ | cytosol | 6.3.2.8 | plim:PHILAsVB114_04095 or kin:AB182_21255 | -
UDP-N-acetylmuramoyl-L-alanine:D-glutamate ligase(ADP-forming) | UDP-N-acetylmuramoyl-L-alanine + ATP + D-Glutamate => UDP-N-acetylmuramoyl-L-alanyl-D-glutamate + ADP + Phosphate + H+ | cytosol | 6.3.2.9 | kin:AB182_21270 | -
D-Glutamine amidohydrolase | D-Glutamine + H2O => D-Glutamate + NH3 | cytosol | 3.5.1.2, 3.5.1.35, 3.5.1.38 | kin:AB182_11725 or hht:F506_08165 | -
Glutamate Racemase | L-Glutamate <=> D-Glutamate | cytosol | 5.1.1.3 | kin:AB182_24400 | -